One subsystem of AGORA2 Bacillus cereus BAG5X1 1, a genome-scale metabolic model of Bacillus cereus BAG5X1 1, version 2.01: 3 reactions and 18 genes.

1. Superoxide Dismutase, EC 1.15.1.1
   2 proton + 2 superoxide → Hydrogen peroxide + O2  (cytosol)
   Genes: IEE_RS05945 or IEE_RS18470 or IEE_RS02745

2. hydrogen peroxide reductase (thioredoxin), EC 1.11.1.7
   Hydrogen peroxide + Reduced thioredoxin → 2 Water + Oxidized thioredoxin  (cytosol)
   Genes: IEE_RS23700 or IEE_RS22100 or IEE_RS02350 or IEE_RS15340 or WP_002113880.1 or IEE_RS18885 or WP_002201209.1 or WP_002158060.1 or IEE_RS04835

3. Hydrogen-Peroxide:Hydrogen-Peroxide Oxidoreductase Ec:1.11.1.6
   2 Hydrogen peroxide → 2 Water + O2  (cytosol)
   Genes: (WP_002200078.1 or IEE_RS26330 or IEE_RS03435 or IEE_RS20225 or WP_002201400.1 or IEE_RS11675) or (IEE_RS20225 or IEE_RS03435 or WP_002201400.1 or IEE_RS11675 or WP_002200078.1 or IEE_RS26330)

Genes: IEE_RS05945, IEE_RS18470, IEE_RS02745, IEE_RS23700, IEE_RS22100, IEE_RS02350, IEE_RS15340, WP_002113880.1, IEE_RS18885, WP_002201209.1, WP_002158060.1, IEE_RS04835, WP_002200078.1, IEE_RS26330, IEE_RS03435, IEE_RS20225, WP_002201400.1, IEE_RS11675

Subsystem: ROS detoxification